# Ubiquinone and other terpenoid-quinone biosynthesis - Neisseria meningitidis alpha710 (serogroup B)
KEGG pathway nmp00130
Organism: Neisseria meningitidis alpha710 (serogroup B) (Prokaryotes > Bacteria > Betaproteobacteria > Neisseria)
The steps and any description are KEGG's general ones. This genome's genes are matched to them by orthology.
Class: Metabolism > Metabolism of cofactors and vitamins

Ubiquinone (UQ), also called coenzyme Q, and plastoquinone (PQ) are electron carriers in oxidative phosphorylation and photosynthesis, respectively. The quinoid nucleus of ubiquinone is derived from the shikimate pathway; 4-hydroxybenzoate is directly formed from chorismate in bacteria, while it can be formed from either chorismate or tyrosine in yeast. The following biosynthesis of terpenoid moiety involves reactions of prenylation, decarboxylation, and three hydroxylations alternating with three methylations. The order of these reactions are somewhat different between bacteria and yeast. Phylloquinone (vitamin K1), menaquinone (vitamin K2), and tocopherol (vitamin E) are fat-soluble vitamins. Phylloquinone is a compound present in all photosynthetic plants serving as a cofactor for photosystem I-mediated electron transport. Menaquinone is an obligatory component of the electron-transfer pathway in bacteria.

Ubiquinone biosynthesis, prokaryotes, chorismate (+ polyprenyl-PP) => ubiquinol (module M00117, partly present):
1. Chorismate <=> 4-Hydroxybenzoate. 4-Hydroxybenzoate + Pyruvate <=> Chorismate (R01302, EC 4.1.3.40). Catalysed by chorismate lyase: NMBB_0829A.
2. 4-Hydroxybenzoate + all-trans-Polyprenyl diphosphate => 4-Hydroxy-3-polyprenylbenzoate. all-trans-Polyprenyl diphosphate + 4-Hydroxybenzoate <=> 4-Hydroxy-3-polyprenylbenzoate + Diphosphate (R05000, EC 2.5.1.39). Catalysed by 4-hydroxybenzoate polyprenyltransferase: NMBB_0830.
3. 4-Hydroxy-3-polyprenylbenzoate => 2-Polyprenylphenol. 2-Polyprenylphenol + CO2 <=> 4-Hydroxy-3-polyprenylbenzoate (R04985, EC 4.1.1.98). Catalysed by 4-hydroxy-3-polyprenylbenzoate decarboxylase: NMBB_1948; flavin prenyltransferase: ubiX (NMBB_2221).
4. 2-Polyprenylphenol => 2-Polyprenyl-6-hydroxyphenol. Reaction R08768. No gene is listed for this step.
5. 2-Polyprenyl-6-hydroxyphenol => 2-Polyprenyl-6-methoxyphenol. 2-Polyprenyl-6-hydroxyphenol + S-Adenosyl-L-methionine <=> 2-Polyprenyl-6-methoxyphenol + S-Adenosyl-L-homocysteine (R08769, EC 2.1.1.222). Catalysed by 2-polyprenyl-6-hydroxyphenyl methylase / 3-demethylubiquinone-9 3-methyltransferase: NMBB_2326.
6. 2-Polyprenyl-6-methoxyphenol => 2-Methoxy-6-all-trans-polyprenyl-1,4-benzoquinol. Reaction R12658. No gene is listed for this step.
7. 2-Methoxy-6-all-trans-polyprenyl-1,4-benzoquinol => 5-Methoxy-2-methyl-3-(all-trans-polyprenyl)benzene-1,4-diol. S-Adenosyl-L-methionine + 2-Methoxy-6-all-trans-polyprenyl-1,4-benzoquinol <=> S-Adenosyl-L-homocysteine + 5-Methoxy-2-methyl-3-(all-trans-polyprenyl)benzene-1,4-diol (R09737, EC 2.1.1.201). Catalysed by demethylmenaquinone methyltransferase / 2-methoxy-6-polyprenyl-1,4-benzoquinol methylase: NMBB_0841.
8. 5-Methoxy-2-methyl-3-(all-trans-polyprenyl)benzene-1,4-diol => 3-Demethylubiquinol. Reaction R12067. No gene is listed for this step.
9. 3-Demethylubiquinol => Ubiquinol. S-Adenosyl-L-methionine + 3-Demethylubiquinol <=> S-Adenosyl-L-homocysteine + Ubiquinol (R12657, EC 2.1.1.64). Catalysed by 2-polyprenyl-6-hydroxyphenyl methylase / 3-demethylubiquinone-9 3-methyltransferase: NMBB_2326.

Further reactions:
  Demethylmenaquinol => Menaquinol. Demethylmenaquinol + S-Adenosyl-L-methionine <=> Menaquinol + S-Adenosyl-L-homocysteine (R09736, EC 2.1.1.163). Catalysed by demethylmenaquinone methyltransferase / 2-methoxy-6-polyprenyl-1,4-benzoquinol methylase: NMBB_0841.
  2-Polyprenyl-6-methoxy-1,4-benzoquinone + S-Adenosyl-L-methionine <=> 2-Polyprenyl-3-methyl-6-methoxy-1,4-benzoquinone + S-Adenosyl-L-homocysteine (R08774). Catalysed by demethylmenaquinone methyltransferase / 2-methoxy-6-polyprenyl-1,4-benzoquinol methylase: NMBB_0841.
